One subsystem of C_beijerinckii_13821 (DriesClose/Validation-PaRMMoSaHN), a genome-scale metabolic model of an organism or community that the file does not name: 4 reactions and 9 genes.

reaction | equation | compartment | EC | gene rule | PMID
lactoyl-CoA:propanoate CoA-transferase | Propionate + Lactoyl-CoA <-> H+ + L-Lactate + Propionyl-CoA | cytosol | 2.8.3.1 | EGBHEG_14885 or EGBHEG_15225 | -
Acetyl-CoA:propanoate CoA-transferase | Acetyl-CoA + Propionate <-> Acetate + Propionyl-CoA | cytosol | 2.8.3.1 | EGBHEG_14885 or EGBHEG_15225 | -
rxn03798 | Acetate + Lactoyl-CoA <-> H+ + L-Lactate + Acetyl-CoA | cytosol | 2.8.3.1 | EGBHEG_14885 or EGBHEG_15225 | -
acryloyl-CoA reductase | NADH + Acrylyl-CoA -> NAD + Propionyl-CoA | cytosol | 1.3.1.95 | (EGBHEG_05740 or EGBHEG_14255 or EGBHEG_23540 or EGBHEG_23605) and (EGBHEG_14250 or EGBHEG_23545 or EGBHEG_23610) | -

Subsystem: pyruvate fermentation to propanoate II (acrylate pathway)